Lactobacillus gasseri CECT 5714 (Tjmoutinho/Lactobacillus): Arginine and proline metabolism
Organism: Lactobacillus gasseri CECT 5714
6 reactions and 3 genes.
The model file names no subsystems; reactions are grouped by the subsystem or pathway that their identifiers have in BiGG, VMH, KEGG or MetaCyc, so a group may be only a fragment of its pathway.

reaction | equation | compartment | EC | gene rule | PMID
L-glutamate 5-semialdehyde dehydratase (spontaneous) | L-Glutamate5-semialdehyde -> H2O + H+ + 1-Pyrroline-5-carboxylate | cytosol | - | - | -
gamma-glutamyl-gamma aminobutyric acid dehydrogenase | H2O + NADP + gamma-glutamyl-gamma-butyraldehyde -> NADPH + 2 H+ + gamma-Glutamyl-GABA | cytosol | 1.2.1.- | 1185324_._3_._peg_._43 | -
N2-Acetyl-L-ornithine amidohydrolase | H2O + N-Acetylornithine <-> Acetate + Ornithine | cytosol | 3.5.1.14, 3.5.1.16 | 1185324_._3_._peg_._1384 | -
L-ornithine carboxy-lyase (putrescine-forming) | Ornithine + H+ -> CO2 + Putrescine | cytosol | 4.1.1.17 | 1185324_._3_._peg_._1155 | -
4-aminobutanal:NAD+ 1-oxidoreductase | H2O + NAD + 4-Aminobutanal -> NADH + 2 H+ + GABA | cytosol | 1.2.1.-, 1.2.1.19, 1.2.1.3 | 1185324_._3_._peg_._43 | -
rxn05126 | H2O + NAD + gamma-glutamyl-gamma-butyraldehyde -> NADH + 2 H+ + gamma-Glutamyl-GABA | cytosol | 1.2.1.- | 1185324_._3_._peg_._43 | -

Genes: 1185324_._3_._peg_._1155, 1185324_._3_._peg_._43, 1185324_._3_._peg_._1384